A KEGG organism pathway
Organism: Clostridium sp. MF28 (Prokaryotes > Bacteria > Clostridia > Clostridium)
Derived from the reference map by orthology, which does not show that the pathway is active here.
Only part of this genome's gene assignments is listed here.

## Interactions and regulation (reference wiring, genes placed by orthology)
  Key: -> activation, -| inhibition, => induced expression, =| repressed expression, --- binding, -+- dissociation, ..> indirect effect, -/- lost interaction, ... state change.
  D-Mannose is linked to AXY43_04755 [manXa] (relation type not given)
  AXY43_04755 [manXa] is linked to D-Mannose 6-phosphate (relation type not given)
  Fructoselysine/Glucoselysine is linked to AXY43_10845 [gfrD] (relation type not given)
  AXY43_10845 [gfrD] is linked to Fructoselysine 6-phosphate/Glucoselysine-6-phosphate (relation type not given)
  Sucrose is linked to AXY43_13220 [scrA] (relation type not given)
  AXY43_13220 [scrA] is linked to Sucrose 6-phosphate (relation type not given)
  Arbutin/Salicin is linked to AXY43_15990 [bglF] (relation type not given)
  AXY43_15990 [bglF] is linked to Arbutin 6-phosphate/Salicin 6-phosphate (relation type not given)
  Arbutin/Salicin/Cellobiose is linked to AXY43_18095 [ascF] (relation type not given)
  AXY43_18095 [ascF] is linked to Arbutin 6-phosphate/Salicin 6-phosphate/6-Phospho-beta-D-glucosyl-(1,4)-D-glucose (relation type not given)
  N-Acetyl-D-galactosamine is linked to AXY43_02480 [agaF] (relation type not given)
  AXY43_02480 [agaF] is linked to N-Acetyl-D-galactosamine 6-phosphate (relation type not given)
  D-Galactosamine is linked to AXY43_02480 [agaF] (relation type not given)
  AXY43_02480 [agaF] is linked to D-Galactosamine 6-phosphate (relation type not given)
  D-Sorbitol is linked to srlA (relation type not given)
  srlA is linked to Sorbitol 6-phosphate (relation type not given)
  Galactitol is linked to AXY43_00615 [gatB] (relation type not given)
  AXY43_00615 [gatB] is linked to Galactitol 1-phosphate (relation type not given)
  Ascorbate is linked to AXY43_01665 [ulaC] (relation type not given)
  AXY43_01665 [ulaC] is linked to L-Ascorbate 6-phosphate (relation type not given)
  Cellobiose/Chitobiose is linked to AXY43_10795 [celB] (relation type not given)
  AXY43_10795 [celB] is linked to N,N'-Diacetylchitobiose 6'-phosphate/6-Phospho-beta-D-glucosyl-(1,4)-D-glucose (relation type not given)

## Genes
  AXY43_02480: PTS fructose transporter subunit IIA [K02744; EC 2.7.1.-]
  AXY43_11575: PTS alpha-glucoside transporter subunit IIBC [K02750; EC 2.7.1.208, 2.7.1.-]
  AXY43_12150: PTS glucose transporter subunit IIBC [K02750; EC 2.7.1.208, 2.7.1.-]
  AXY43_18095: PTS cellobiose transporter subunit IIBC [K02753; EC 2.7.1.-]
  AXY43_15990: PTS beta-glucoside transporter subunit EIIBCA [K02757; EC 2.7.1.-]
  AXY43_10795: PTS lactose transporter subunit IIC [K02761]
  AXY43_00615: PTS galactitol transporter subunit IIB [K02774; EC 2.7.1.200]
  srlA (AXY43_16210): glucitol/sorbitol PTS system EIIC component [K02783]
  AXY43_04755: PTS mannose transporter subunit IID [K02793; EC 2.7.1.191]
  AXY43_13220: PTS sugar transporter subunit IIA [K02810; EC 2.7.1.211]
  AXY43_01665: PTS maltose transporter subunit IIBC [K02821; EC 2.7.1.194]
  AXY43_10845: PTS mannose transporter subunit IID [K19509]

This pathway is Phosphotransferase system (PTS) - Clostridium sp. MF28.
KEGG pathway clom02060
Class: Environmental Information Processing > Membrane transport
